Gut microbiome atlas model msp_0315, a genome-scale metabolic model of Firmicutes bacterium CAG:145 (metagenomic species pangenome msp_0315): subsystems with one or two reactions
The model file names no subsystems; reactions are grouped by the subsystem or pathway that their identifiers have in BiGG, VMH, KEGG or MetaCyc, so a group may be only a fragment of its pathway.

- H2O + PPi -> 2 Phosphate + 2 H+ in the cytosol. Pyrophosphate phosphohydrolase (EC 3.6.1.1), no gene assigned.
Subsystem: (aminomethyl)phosphonate degradation

- NAD + CoA + Pyruvate -> NADH + CO2 + Acetyl-CoA in the cytosol. pyruvate:NAD+ 2-oxidoreductase (CoA-acetylating) (EC 1.2.4.1, 1.8.1.4, 2.3.1.12, 1.2.1.51), no gene assigned.
Subsystem: pyruvate fermentation to acetate and lactate I

- Phosphate + Acetyl-CoA + H+ <-> CoA + Acetylphosphate in the cytosol. Acetyl-CoA:orthophosphate acetyltransferase (EC 2.3.1.8), no gene assigned.
- ADP + Acetylphosphate -> ATP + Acetate + H+ in the cytosol. ATP:acetate phosphotransferase (EC 2.7.2.1, 2.7.2.15), no gene assigned.
Subsystem: Taurine and hypotaurine metabolism

- 2 O2- -> O2 + H2O2 in the cytosol. Superoxide:superoxide oxidoreductase (EC 1.15.1.1), no gene assigned.
Subsystem: superoxide radicals degradation

- MTTL + O-Acetyl-L-homoserine -> Acetate + L-Methionine + H+ in the cytosol. O-Acetyl-L-homoserine acetate-lyase (adding methanethiol) (EC 2.5.1.49, 4.2.99.10), no gene assigned.
Subsystem: S-methyl-5-thio-alpha-D-ribose 1-phosphate degradation II

- Phosphate + H+ + Starch <-> Glucose-1-phosphate + Amylose in the cytosol. 1,4-alpha-D-Glucan:orthophosphate alpha-D-glucosyltransferase (EC 2.4.1.1), no gene assigned.
- ATP + Glucose-1-phosphate <-> PPi + ADPglucose in the cytosol. ATP:alpha-D-glucose-1-phosphate adenyltransferase (EC 2.7.7.27), no gene assigned.
Subsystem: Starch and sucrose metabolism

- Phosphoenolpyruvate + Glycerone -> Pyruvate + Glycerone-phosphate in the cytosol. Phosphoenolpyruvate:glycerone phosphotransferase (EC 2.7.1.121), no gene assigned.
Subsystem: glycerol degradation V

- D-fructose-6-phosphate + Glyceraldehyde3-phosphate <-> D-Xylulose5-phosphate + D-Erythrose4-phosphate in the cytosol. D-Fructose 6-phosphate:D-glyceraldehyde-3-phosphate glycolaldehyde (EC 2.2.1.1), no gene assigned.
- Sedoheptulose 1,7-bisphosphate <-> Glycerone-phosphate + D-Erythrose4-phosphate in the cytosol. Sedoheptulose 1,7-bisphosphate D-glyceraldehyde-3-phosphate-lyase (EC 4.1.2.13), no gene assigned.
Subsystem: Carbon fixation in photosynthetic organisms

- PPi + Biotinyl-5-AMP -> ATP + H+ + BIOT in the cytosol. Biotin:CoA ligase (AMP-forming) (EC 6.2.1.11, 6.3.4.9, 6.3.4.10, 6.3.4.11, 6.3.4.15), no gene assigned.
- Biotinyl-5-AMP + Apo-[carboxylase] -> AMP + Holo-[carboxylase] in the cytosol. Biotinyl-5'-AMP:apo-[carboxylase] ligase (AMP-forming) (EC 6.3.4.9, 6.3.4.10, 6.3.4.11, 6.3.4.15), no gene assigned.
Subsystem: Biotin metabolism

- H2O + Inositol 1-phosphate -> Phosphate + H+ + L-Inositol in the cytosol. myo-Inositol 1-phosphate phosphahydrolase (EC 3.1.3.25), no gene assigned.
- H2O + Inositol 4-phosphate -> Phosphate + H+ + L-Inositol in the cytosol. myo-Inositol 4-phosphate phosphahydrolase (EC 3.1.3.25), no gene assigned.
Subsystem: Inositol phosphate metabolism

- HMG-CoA <-> Acetyl-CoA + Acetoacetate in the cytosol. (S)-3-Hydroxy-3-methylglutaryl-CoA acetoacetate-lyase (EC 4.1.3.4), no gene assigned.
Subsystem: Synthesis and degradation of ketone bodies

- 4-Hydroxy-2-ketopimelate <-> Pyruvate + 4-Oxobutanoate in the cytosol. 4-hydroxy-2-oxo-heptandioate succinate semialdehyde-lyase (EC 4.1.2.-), no gene assigned.
Subsystem: 4-hydroxyphenylacetate degradation

- NADH + H+ + 5-Dehydrogluconate -> NAD + GLCN in the cytosol. D-Gluconate:NAD+ 5-oxidoreductase (EC 1.1.1.69), no gene assigned.
- NADPH + H+ + 5-Dehydrogluconate -> NADP + GLCN in the cytosol. D-Gluconate:NADP+ 5-oxidoreductase (EC 1.1.1.69), no gene assigned.
Subsystem: L-idonate degradation

- ATP + Sedoheptulose7-phosphate -> ADP + Sedoheptulose 1,7-bisphosphate in the cytosol. ATP:Sedoheptulose 7-phosphate 1-phosphotransferase (EC 2.7.1.11), no gene assigned.
Subsystem: sedoheptulose bisphosphate bypass

- NADH + H+ + Cyclohexanone -> NAD + Hexalin in the cytosol. cyclohexanol:NAD+ oxidoreductase (EC 1.1.1.90, 1.1.1.245), no gene assigned.
- H2O + 2-Oxepanone -> H+ + 6-Hydroxyhexanoate in the cytosol. epsilon-Caprolactone lactonohydrolase (EC 3.1.1.17), no gene assigned.
Subsystem: Caprolactam degradation

- Pyruvate + L-Aspartate4-semialdehyde -> 2 H2O + H+ + Dihydrodipicolinate in the cytosol. L-Aspartate-4-semialdehyde hydro-lyase (adding pyruvate and (EC 4.2.1.52), no gene assigned.
Subsystem: L-lysine biosynthesis I

- D-Ornithine <-> 2,4-Diaminopentanoate in the cytosol. D-Ornithine 4,5-aminomutase (EC 5.4.3.5), no gene assigned.
- H2O + NADP + 2,4-Diaminopentanoate <-> NADPH + NH3 + H+ + 2-Amino-4-oxopentanoate in the cytosol. D-threo-2,4-diaminopentanoate:NADP+ oxidoreductase(phosphorylating) (EC 1.2.1.12, 1.4.1.12), no gene assigned.
Subsystem: D-Arginine and D-ornithine metabolism

- D-Arabinonate -> H2O + 2-Dehydro-3-deoxy-D-xylonate in the cytosol. D-Arabinonate hydro-lyase (EC 4.2.1.5), no gene assigned.
Subsystem: superpathway of pentose and pentitol degradation

- O-Acetyl-L-serine + Selenide <-> Acetate + H+ + Selenocysteine in the cytosol. O3-Acetyl-L-serine acetate-lyase (adding hydrogen sulfide) (EC 2.5.1.47), no gene assigned.
Subsystem: superpathway of seleno-compound metabolism

- (3Z)-Dodecenoyl-CoA <-> (2E)-Dodecenoyl-CoA in the cytosol. 3-cis-Dodecenoyl-CoA delta3-cis-delta2-trans-isomerase (EC 5.3.3.8), no gene assigned.
Subsystem: oleate beta-oxidation (isomerase-dependent, yeast)

- S-Adenosyl-L-methionine + Zymosterol -> S-Adenosyl-homocysteine + H+ + Fecosterol in the cytosol. S-Adenosyl-L-methionine:zymosterol C-methyltransferase (EC 2.1.1.41), no gene assigned.
- S-Adenosyl-L-methionine + Cycloartenol -> S-Adenosyl-homocysteine + H+ + 24-Methylenecycloartanol in the cytosol. rxn07312 (EC 2.1.1.41), no gene assigned.
Subsystem: Steroid biosynthesis

- NADH + H+ + Benzoylsuccinyl-CoA -> NAD + (Hydroxymethylphenyl)succinyl-CoA in the cytosol. (3S)-3-Hydroxyacyl-CoA:NAD+ oxidoreductase (EC 1.1.1.35), no gene assigned.
- (Hydroxymethylphenyl)succinyl-CoA -> H2O + E-Phenylitaconyl-CoA in the cytosol. rxn03878 (EC 4.2.1.-), no gene assigned.
Subsystem: Toluene degradation

- NADPH + H+ + Acetoacetyl-CoA -> NADP + 3-Hydroxybutanoyl-CoA in the cytosol. (S)-3-Hydroxybutanoyl-CoA:NADP+ oxidoreductase (EC 1.1.1.157), no gene assigned.
Subsystem: acetyl-CoA fermentation to butanoate II

- H2O + Crotonyl-CoA <-> 3-Hydroxybutanoyl-CoA in the cytosol. rxn03874 (EC 4.2.1.17), no gene assigned.
Subsystem: unsaturated, even numbered fatty acid beta-oxidation

- NADH + FMN + H+ -> NAD + FMNH2 in the cytosol. FMNH2:NAD+ oxidoreductase (EC 1.5.1.29), no gene assigned.
- NADPH + FMN + H+ -> NADP + FMNH2 in the cytosol. FMNH2:NADP+ oxidoreductase (EC 1.5.1.29), no gene assigned.
Subsystem: Butirosin and neomycin biosynthesis

- S-Adenosyl-L-methionine + 5-Hydroxyferuloyl-CoA <-> S-Adenosyl-homocysteine + H+ + Sinapoyl-CoA in the cytosol. S-adenosyl-L-methionine:caffeoyl-CoA 3-O-methyltransferase (EC 2.1.1.104), no gene assigned.
Subsystem: Phenylpropanoid biosynthesis

- ribose-5-phosphate + Aminofructose 6-phosphate -> Sedoheptulose7-phosphate + Iminoerythrose 4-phosphate in the cytosol. sedoheptulose-7-phosphate:D-glyceraldehyde-3-phosphate (EC 2.2.1.1), no gene assigned.
Subsystem: Biosynthesis of ansamycins

- NADH + H+ + 1-Naphthaldehyde -> NAD + 1-Naphthalenemethanol in the cytosol. alcohol:NAD+ oxidoreductase (EC 1.1.1.1), no gene assigned.
- NADH + H+ + 2-Naphthaldehyde -> NAD + (2-Naphthyl)methanol in the cytosol. alcohol:NAD+ oxidoreductase (EC 1.1.1.1), no gene assigned.
Subsystem: Naphthalene degradation

- NADP + 1,2-Dihydronaphthalene-1,2-diol -> NADPH + H+ + 1,2-Naphthalenediol in the cytosol. 1,2-Dihydronaphthalene-1,2-diol dehydrogenase (EC 1.3.1.20), no gene assigned.
Subsystem: Metabolism of xenobiotics by cytochrome P450

- 2-Oxoglutarate + Nicotianamine <-> L-Glutamate + 3''-Deamino-3''-oxonicotianamine in the cytosol. nicotianamine:2-oxoglutarate aminotransferase (EC 2.6.1.80), no gene assigned.
Subsystem: 2'-deoxymugineic acid phytosiderophore biosynthesis

- Oxalate + Formyl-CoA <-> Formate + Oxalyl-CoA in the cytosol. formyl-CoA:oxalate CoA-transferase (EC 2.8.3.16), no gene assigned.
Subsystem: oxalate degradation II

- ATP + CoA + H+ + Myristic acid -> PPi + AMP + Myristoyl-CoA in the cytosol. fatty-acid--CoA ligase (tetradecanoate) (EC 6.2.1.3), no gene assigned.
Subsystem: long-chain fatty acid activation

- S-Ribosylhomocysteine -> Homocysteine + 4-5-dihydroxy-2-3-pentanedione in the cytosol. S-(5-deoxy-D-ribos-5-yl)-L-homocysteine homocysteine-lyase (EC 4.4.1.21), no gene assigned.
Subsystem: S-adenosyl-L-methionine cycle I

- NADPH + H+ + O-Alkylglycerone phosphate -> NADP + 1-Alkyl-sn-glycero-3-phosphate in the cytosol. rxn06663 (EC 1.1.1.101), no gene assigned.
- Acyl-CoA + 1-Alkyl-sn-glycero-3-phosphate -> CoA + 2-Acyl-1-alkyl-sn-glycero-3-phosphate in the cytosol. Acetyl-CoA:1-alkyl-sn-glycero-3-phosphate 2-O-acetyltransferase (EC 2.3.1.51), no gene assigned.
Subsystem: Ether lipid metabolism

- H2O + GM2 -> N-Acetyl-D-chondrosamine + GM3 in the cytosol. N-Acetyl-D-galactosaminyl-(N-acetylneuraminyl)-D-galactosyl-D- (EC 3.2.1.52), no gene assigned.
Subsystem: Glycosphingolipid biosynthesis - ganglio series

- H2O + Penam -> H+ + Penicilloic acid in the cytosol. Penicillin hydrolase (EC 3.5.2.6), no gene assigned.
Subsystem: Penicillin and cephalosporin biosynthesis

- 2 ATP + NH3 + H2CO3 -> 2 ADP + Phosphate + H+ + Carbamoylphosphate in the cytosol. rxn07456 (EC 6.3.5.5), no gene assigned.
Subsystem: UREA CYCLE

- H2O + Ala-Ala <-> 2 D-Alanine in the cytosol. D-Ala-D-Ala dipeptidase (EC 3.4.13.22, 3.4.17.14), no gene assigned.
Subsystem: vancomycin resistance I

- ATP + H+ + Lipoate <-> PPi + Lipoyl-AMP in the cytosol. ATP:lipoate adenylyltransferase (EC 2.7.7.63), no gene assigned.
- Lipoyl-AMP + Apoprotein -> AMP + H+ + Protein N6-(lipoyl)lysine in the cytosol. rxn07585 (EC 2.7.7.63), no gene assigned.
Subsystem: Lipoic acid metabolism

- NH3 + PACT -> 2 H2O + H+ + Benzyl cyanide in the cytosol. phenylacetonitrile aminohydrolase (EC 3.5.5.1), no gene assigned.
Subsystem: Styrene degradation

- 3-Hydroxy-3-(4-methylpent-3-en-1-yl)glutaryl-CoA <-> Acetate + 7-Methyl-3-oxo-6-octenoyl-CoA in the cytosol. 3-hydroxy-3-(4-methylpent-3-en-1-yl)glutaryl-CoA acetate-lyase (EC 4.1.99.-, 4.1.3.26), no gene assigned.
- H2O + (2E)-5-Methylhexa-2,4-dienoyl-CoA -> 3-Hydroxy-5-methylhex-4-enoyl-CoA in the cytosol. 3-hydroxy-5-methylhex-4-enoyl-CoA hydro-lyase (EC 4.2.1.17), no gene assigned.
Subsystem: Geraniol degradation

- ATP + H+ + ocdca + ACP <-> PPi + AMP + Octadecanoyl-ACP in the cytosol. acyl-[acyl-carrier-protein] synthetase  (n-C18:0) (EC 6.2.1.20), no gene assigned.
Subsystem: heptadecane biosynthesis

- ATP + H+ + Decanoate + ACP <-> PPi + AMP + Decanoyl-ACP in the cytosol. acyl-[acyl-carrier-protein] synthetase  (n-C10:0) (EC 6.2.1.20), no gene assigned.
Subsystem: 9-decynoate biosynthesis

- UDP-N-acetylglucosamine + Undecaprenylphosphate <-> UMP + Undecaprenyl diphospho N-acetyl-glucosamine in the cytosol. UDP-N-acetylglucosamine:undecaprenylphosphate N-acetylglucosamine -1-phosphate transferase (EC 2.7.8.33), no gene assigned.
Subsystem: enterobacterial common antigen biosynthesis

- NAD + CoA + 2-Oxoglutarate -> NADH + CO2 + Succinyl-CoA in the cytosol. 2-Oxogluterate dehydrogenase (EC 1.2.4.2, 1.8.1.4, 2.3.1.61), no gene assigned.
Subsystem: superpathway of cytosolic glycolysis (plants), pyruvate dehydrogenase and TCA cycle

- NADH + H+ + (2E)-Hexadecenoyl-[acp] -> NAD + Palmitoyl-ACP in the cytosol. enoyl-[acyl-carrier-protein] reductase (NADH) (n-C16:0) (EC 1.3.1.9), no gene assigned.
Subsystem: superpathway of fatty acid biosynthesis II (plant)

- NADPH + H+ + 2-Aceto-2-hydroxybutanoate -> NADP + 2,3-Dihydroxy-3-methylvalerate in the cytosol. ketol-acid reductoisomerase (2-Acetolactate) (EC 1.1.1.86), no gene assigned.
Subsystem: superpathway of branched chain amino acid biosynthesis

- Acetyl-CoA + Spermidine -> CoA + H+ + N1-Acetylspermidine in the cytosol. Spermidine acetyltransferase (EC 2.3.1.57), no gene assigned.
Subsystem: spermine and spermidine degradation I

- Glycerol-3-phosphate + strcoa -> CoA + 1-octadecanoyl-sn-glycerol 3-phosphate in the cytosol. stearoyl-glycerol-3-phosphate O-acyltransferase (EC 2.3.1.15), no gene assigned.
Subsystem: superpathway of phospholipid biosynthesis I (bacteria)

- H2O + Digalactosylceramide -> Galactose + Cerebroside in the cytosol. Digalactosylceramide galactohydrolase (EC 3.2.1.22), no gene assigned.
Subsystem: Sphingolipid metabolism

- Retinol + Lecithin <-> 3-Lysolecithin + Retinyl ester in the cytosol. phosphatidylcholine:retinol O-acyltransferase (EC 2.3.1.135), no gene assigned.
- 11-cis-Retinol + Palmitoylphosphatidylcholine <-> 11-cis-Retinyl palmitate + 3-Lysolecithin in the cytosol. phosphatidylcholine:retinol O-acyltransferase (EC 2.3.1.135), no gene assigned.
Subsystem: Retinol metabolism

- Acetyl-CoA + Demethylphosphinothricin <-> CoA + N-Adpt in the cytosol. acetyl-CoA:demethylphosphinothricin N-acetyltransferase (EC 2.3.1.-, 2.3.1.183), no gene assigned.
Subsystem: Phosphonate and phosphinate metabolism

- H2O + O2 + S-Sulfanylglutathione -> GSH + Sulfite in the cytosol. S-sulfanylglutathione:oxygen oxidoreductase (EC 1.13.11.18), no gene assigned.
Subsystem: sulfide oxidation III (persulfide dioxygenase)

- NADP + L-Sorbosonate <-> NADPH + H+ + 2,5-diketo-D-gluconate in the cytosol. 2-dehydro-L-idonate:NADP+ 5-oxidoreductase (EC 1.1.1.274), no gene assigned.
Subsystem: ketogluconate metabolism

- ADP [cytosol] + Phosphate [cytosol] + 4 H+ [extracellularC] -> H2O [cytosol] + ATP [cytosol] + 3 H+ [cytosol]. ATP synthase (four protons for one ATP) (periplasm) (EC 3.6.3.14, 7.1.2.2), no gene assigned.
Subsystem: ATP biosynthesis

- ADP + Phosphate + Isovaleryl-CoA -> ATP + CoA + Isovaleric acid in the cytosol. 4-Methyl-2-oxopentanoate:NAD+ oxidoreductase (EC 1.2.1.25), no gene assigned.
Subsystem: L-leucine degradation I